A KEGG organism pathway
Organism: Cupriavidus necator N-1 (Prokaryotes > Bacteria > Betaproteobacteria > Cupriavidus)
The steps and any description are KEGG's general ones. This genome's genes are matched to them by orthology.

Reaction sequence 1
(1) Nitrate => Nitrite. Nitrite + Acceptor + H2O <=> Nitrate + Reduced acceptor (R00798, EC 1.7.99.-). Catalysed by nitrate reductase / nitrite oxidoreductase, alpha subunit: narG (CNE_2c22330); nitrate reductase / nitrite oxidoreductase, beta subunit: narH (CNE_2c22340); assimilatory nitrate reductase catalytic subunit: nasA (CNE_2c07230); nitrate reductase gamma subunit: narI (CNE_2c22360); nitrate reductase (cytochrome): napA (CNE_2c07810); nitrate reductase (cytochrome), electron transfer subunit: napB (CNE_2c07800). Alternatively: Nitrate + Hydroquinone <=> Nitrite + Quinone + H2O (R09497, EC 1.7.5.1). Catalysed by nitrate reductase / nitrite oxidoreductase, alpha subunit: narG; nitrate reductase / nitrite oxidoreductase, beta subunit: narH; nitrate reductase gamma subunit: narI. Alternatively: 2 Ferrocytochrome + Nitrate <=> 2 Ferricytochrome + Nitrite + H2O (R03071, EC 1.9.6.1). Catalysed by nitrate reductase (cytochrome): napA.
(2) Nitrite => Ammonia. Ammonia + 3 NAD+ + 2 H2O <=> Nitrite + 3 NADH + 3 H+ (R00787, EC 1.7.1.15, 1.7.1.4). Catalysed by nitrite reductase (NADH) large subunit: nirB (CNE_2c07260); nitrite reductase (NADH) small subunit: nirD1 (CNE_2c07250); nitrite reductase [NAD(P)H] large subunit: nasD (CNE_2c07240).

Reaction sequence 2 (genes listed for only part of it)
(1) Nitrate => Nitrite. Reaction R00798 (narG, narH, nasA, narI, napA, napB), as in step 1 of reaction sequence 1.
- Alternative to step 1: Nitrate => Nitrite. Reaction R03071 (napA), as in step 1 of reaction sequence 1.
(2) Nitrite => Nitric oxide. Nitric oxide + H2O + Ferricytochrome c <=> Nitrite + Ferrocytochrome c + H+ (R00783, EC 1.7.2.1). Catalysed by nitrite reductase (NO-forming) / hydroxylamine reductase: nirS1 (CNE_2c22450). Alternatively: Nitric oxide + H2O + Oxidized azurin <=> Nitrite + Reduced azurin + H+ (R00785, EC 1.7.2.1). Catalysed by nitrite reductase (NO-forming) / hydroxylamine reductase: nirS1.
(3) Nitric oxide => Nitrous oxide. 2 Nitric oxide + 2 Ferrocytochrome c + 2 H+ <=> Nitrous oxide + 2 Ferricytochrome c + H2O (R00294, EC 1.7.2.5). Catalysed by nitric oxide reductase subunit B: norB (CNE_2c22880).
(4) Nitrous oxide => Nitrogen. Reaction R02804. No gene is listed for this step.

This pathway is Nitrogen cycle - Cupriavidus necator N-1.
KEGG pathway cnc01310
Class: Pathway map

This map is essentially the same as map00910 Nitrogen metabolism, but an emphasis here is how chemical compounds are transformed as a biogeochemical cycle and how different microorganisms are involved in specific transformation processes represented by KEGG module M numbers. They include: nitrogen fixation of converting atmospheric nitrogen to ammonia by diazotrophs, such as Rhizobium and Klebsiella, nitrification or oxidation of ammonia to nitrite and nitrate by denitrifying bacteria, such as Nitrosospira, denitrification or reduction of nitrate ultimately to molecular nitrogen by denitrifying bacteria, such as Pseudomonas, dissimilatory nitrate reduction from nitrate to ammonia by many bacteria including Enterobacteria, and annamox or anaerobic ammonium oxidation for conversion of nitrite and ammonium ion directly to molecular nitrogen by certain Planctomycetota. In the nitrogen cycle, eukaryotes are involved only in the energy-consuming assimilatory nitrate reduction. More details of organism groups responsible for each transformation step can be viewed from Taxonomy mapping.

Modules complete in this genome
- Dissimilatory nitrate reduction, nitrate => ammonia (M00530)
